Transport, Outer Membrane in an organism or community that the file does not name
Subsystem of 166 (SBRG/bigg_models), a genome-scale metabolic model of an organism or community that the file does not name. It holds 46 reactions and 24 genes.

reaction | equation | compartment | EC | gene rule | PMID
1,4-alpha-D-glucan transport via diffusion (extracellular to periplasm) irreversible | 1,4-alpha-D-glucan [extracellular] -> 1,4-alpha-D-glucan [periplasm] | several | 2.4.1.161 | UM146_20300 | -
N-acetylneuraminate transport via diffusion (extracellular to periplasm) | N-Acetylneuraminate [extracellular] <-> N-Acetylneuraminate [periplasm] | several | - | UM146_22240 or UM146_12900 or UM146_05725 | -
Adenosine transport via diffusion (extracellular to periplasm) | Adenosine [extracellular] <-> Adenosine [periplasm] | several | - | UM146_15305 | -
Adenosylcobalimin transport via ton system (extermal) | H+ [periplasm] + Adenosylcobalamin [extracellular] -> H+ [cytosol] + Adenosylcobalamin [periplasm] | several | - | UM146_20105 and (UM146_10810 and UM146_01340 and UM146_01335) | -
Aerobactin secretion (to extracellular) | aerobactin minus Fe3 [periplasm] + H+ [periplasm] -> aerobactin minus Fe3 [extracellular] + H+ [cytosol] | several | - | - | -
Aerobactin transport via ton system (extracellular) | H+ [periplasm] + Aerobactin [extracellular] -> Aerobactin [periplasm] + H+ [cytosol] | several | - | - | -
Cobinamide transport via ton system (extermal) | Cobinamide [extracellular] + H+ [periplasm] -> H+ [cytosol] + Cobinamide [periplasm] | several | - | UM146_20105 and (UM146_10810 and UM146_01340 and UM146_01335) | -
Cob(1)alamin transport via ton system (extermal) | H+ [periplasm] + Cob(I)alamin [extracellular] -> H+ [cytosol] + Cob(I)alamin [periplasm] | several | - | UM146_20105 and (UM146_10810 and UM146_01340 and UM146_01335) | -
Chloramphenicol transport via TolC system | Chloramphenicol [periplasm] + H+ [periplasm] -> H+ [cytosol] + Chloramphenicol [extracellular] | several | - | UM146_15045 and UM146_04320 and UM146_01130 | -
Coprogen transport via ton system (extracellular) | coprogen [extracellular] + H+ [periplasm] -> coprogen [periplasm] + H+ [cytosol] | several | - | UM146_11815 and (UM146_10810 and UM146_01340 and UM146_01335) | -
Copper transport out via proton antiport | H+ [extracellular] + Cu+ [cytosol] -> H+ [cytosol] + Cu+ [extracellular] | several | - | UM146_14655 and UM146_14650 and UM146_14645 and UM146_14640 | -
Deoxyadenosine transport via diffusion (extracellular to periplasm) | Deoxyadenosine [extracellular] <-> Deoxyadenosine [periplasm] | several | - | UM146_15305 | -
Deoxycytidine transport via diffusion (extracellular to periplasm) | Deoxycytidine [extracellular] <-> Deoxycytidine [periplasm] | several | - | UM146_15305 | -
Fatty acid (dodecanoate) transport via facilitated irreversible diffusion (extracellular to periplasm) | Dodecanoate (n-C12:0) [extracellular] -> Dodecanoate (n-C12:0) [periplasm] | several | - | UM146_05095 | -
Doxorubicin transport via TolC system | doxorubicin [periplasm] + H+ [periplasm] -> H+ [cytosol] + doxorubicin [extracellular] | several | - | UM146_15045 and UM146_04320 and UM146_01130 | -
Deoxyuridine transport via diffusion (extracellular to periplasm) | Deoxyuridine [extracellular] <-> Deoxyuridine [periplasm] | several | - | UM146_15305 | -
Ferric 2,3-dihydroxybenzoylserine transport via ton system (extracellular) | ferric 2,3-dihydroxybenzoylserine [extracellular] + H+ [periplasm] -> H+ [cytosol] + ferric 2,3-dihydroxybenzoylserine [periplasm] | several | - | (UM146_13620 and (UM146_10810 and UM146_01340 and UM146_01335)) or (UM146_06015 and (UM146_10810 and UM146_01340 and UM146_01335)) | -
Fe(III)hydroxamine transport via ton system (extracellular) | H+ [periplasm] + Fe(III)hydroxamate [extracellular] -> Fe(III)hydroxamate [periplasm] + H+ [cytosol] | several | - | UM146_23565 and (UM146_10810 and UM146_01340 and UM146_01335) | -
Ferrichrome transport via ton system (extracellular) | Ferrichrome [extracellular] + H+ [periplasm] -> H+ [cytosol] + Ferrichrome [periplasm] | several | - | UM146_23565 and (UM146_10810 and UM146_01340 and UM146_01335) | -
Fe-enterobactin transport via ton system (extracellular) | Fe-enterobactin [extracellular] + H+ [periplasm] -> H+ [cytosol] + Fe-enterobactin [periplasm] | several | - | UM146_14590 and (UM146_10810 and UM146_01340 and UM146_01335) | -
Ferroxamine transport via ton system (extracellular) | ferroxamine [extracellular] + H+ [periplasm] -> H+ [cytosol] + ferroxamine [periplasm] | several | - | UM146_23565 and (UM146_10810 and UM146_01340 and UM146_01335) | -
Fusidic acid transport via TolC system | H+ [periplasm] + fusidic acid [periplasm] -> H+ [cytosol] + fusidic acid [extracellular] | several | - | UM146_15045 and UM146_04320 and UM146_01130 | -
GLCtexi | D-Glucose [extracellular] -> D-Glucose [periplasm] | several | - | UM146_20300 | -
Guanine transport via diffusion (extracellular to periplasm) | Guanine [extracellular] <-> Guanine [periplasm] | several | - | UM146_15305 | -
Hexadecanoate transport via facilitated irreversible diffusion (extracellular to periplasm) | Hexadecanoate (n-C16:0) [extracellular] -> Hexadecanoate (n-C16:0) [periplasm] | several | - | UM146_05095 | -
Hexadecenoate transport via facilitated irreversible diffusion (extracellular to periplasm) | Hexadecenoate (n-C16:1) [extracellular] -> Hexadecenoate (n-C16:1) [periplasm] | several | - | UM146_05095 | -
Inosine transport via diffusion (extracellular to periplasm) | Inosine [extracellular] <-> Inosine [periplasm] | several | - | UM146_15305 | -
Maltohexaose transport via diffusion (extracellular to periplasm) irreversible | Maltohexaose [extracellular] -> Maltohexaose [periplasm] | several | - | UM146_20300 | -
MaltopentaoseMaltotriose transport via diffusion (extracellular to periplasm) irreversible | Maltopentaose [extracellular] -> Maltopentaose [periplasm] | several | - | UM146_20300 | -
Maltotriose transport via diffusion (extracellular to periplasm) irreversible | Maltotriose [extracellular] -> Maltotriose [periplasm] | several | - | UM146_20300 | -
MaltotetraoseMaltotriose transport via diffusion (extracellular to periplasm) irreversible | Maltotetraose [extracellular] -> Maltotetraose [periplasm] | several | - | UM146_20300 | -
MaltoseMaltotriose transport via diffusion (extracellular to periplasm) irreversible | Maltose [extracellular] -> Maltose [periplasm] | several | - | UM146_20300 | -
Minocycline transport via TolC system | minocycline [periplasm] + H+ [periplasm] -> H+ [cytosol] + minocycline [extracellular] | several | - | UM146_15045 and UM146_04320 and UM146_01130 | -
Myo-inositol phosphate transport via diffusion (extracellular to periplasm) | myo-Inositol hexakisphosphate [extracellular] -> myo-Inositol hexakisphosphate [periplasm] | several | - | - | -
Octadecanoate transport via facilitated irreversible diffusion (extracellular to periplasm) | octadecanoate (n-C18:0) [extracellular] -> octadecanoate (n-C18:0) [periplasm] | several | - | UM146_05095 | -
Octadecenoate (n-C18:1) transport via facilitated irreversible diffusion (extracellular to periplasm) | octadecenoate (n-C18:1) [extracellular] -> octadecenoate (n-C18:1) [periplasm] | several | - | UM146_05095 | -
Protoheme transport irreversible out via diffusion (periplasm to extracellular) | Protoheme [periplasm] -> Protoheme [extracellular] | several | - | - | -
Tetradecanoate transport via facilitated irreversible diffusion (extracellular to periplasm) | tetradecanoate (n-C14:0) [extracellular] -> tetradecanoate (n-C14:0) [periplasm] | several | - | UM146_05095 | -
Tetradecenoate transport via facilitated irreversible diffusion (extracellular to periplasm) | tetradecenoate (n-C14:1) [extracellular] -> tetradecenoate (n-C14:1) [periplasm] | several | - | UM146_05095 | -
Tetracycline transport via TolC system | tetracycline [periplasm] + H+ [periplasm] -> H+ [cytosol] + tetracycline [extracellular] | several | - | UM146_15045 and UM146_04320 and UM146_01130 | -
Uridine transport via diffusion (extracellular to periplasm) | Uridine [extracellular] <-> Uridine [periplasm] | several | - | UM146_15305 | -
4-hydroxyphenylacetate transport via diffusion (extracellular to periplasm) | 4-Hydroxyphenylacetate [extracellular] <-> 4-Hydroxyphenylacetate [periplasm] | several | - | UM146_16010 or UM146_12900 or UM146_10035 or UM146_05725 | -
Novobiocin transport via diffusion (extracellular to periplasm) | novobiocin [extracellular] <-> novobiocin [periplasm] | several | - | none (spontaneous) | -
Novobiocin transport via TolC system | novobiocin [periplasm] + H+ [periplasm] -> H+ [cytosol] + novobiocin [extracellular] | several | - | UM146_15045 and UM146_04320 and UM146_01130 | -
Rifampin transport via diffusion (extracellular to periplasm) | rifampin [extracellular] <-> rifampin [periplasm] | several | - | none (spontaneous) | -
Rifampin transport via TolC system | rifampin [periplasm] + H+ [periplasm] -> rifampin [extracellular] + H+ [cytosol] | several | - | UM146_15045 and UM146_04320 and UM146_01130 | -

Genes: UM146_20300, UM146_22240, UM146_12900, UM146_05725, UM146_15305, UM146_20105, UM146_10810, UM146_01340, UM146_01335, UM146_15045, UM146_04320, UM146_01130, UM146_11815, UM146_14655, UM146_14650, UM146_14645, UM146_14640, UM146_05095, UM146_13620, UM146_06015, UM146_23565, UM146_14590, UM146_16010, UM146_10035